Path2Models BMID000000141651: Glyoxylate and dicarboxylate metabolism
Organism: Wigglesworthia glossinidia endosymbiont of Glossina morsitans morsitans (Yale colony)
9 reactions and 7 genes.
The model assigns no subsystems; reactions are grouped by the KEGG pathway of their KEGG reaction, so a group may be only a fragment of its pathway. Arrows are two-way because the pipeline did not curate directions.

reaction | equation | compartment | EC | gene rule | PMID
MNXR32767_i: L-Glutamate:ammonia ligase (ADP-forming) | H(+) + L-glutamine zwitterion + ADP + phosphate <-> NH4(+) + ATP + L-glutamate | intracellular | 6.3.1.2 | WIGMOR_0155 or MetaCyc_GJU3_155_MONOMER | -
MNXR2758_i: glycine synthase | glycine + (6S)-5,6,7,8-tetrahydrofolate + NAD(+) <-> NADH(2-) + CO(2) + NH4(+) + (6R)-5,10-methylenetetrahydrofolate | intracellular | 1.4.4.2, 1.8.1.4, 2.1.2.10 | MetaCyc_GJU3_450_MONOMER | -
MNXR2619_i: 5,10-Methylenetetrahydrofolate:glycine hydroxymethyltransferase | (6R)-5,10-methylenetetrahydrofolate + H2O + glycine <-> L-serine + (6S)-5,6,7,8-tetrahydrofolate | intracellular | 2.1.2.1 | WIGMOR_0256 or MetaCyc_GJU3_257_MONOMER | -
MNXR5465_i: L-Serine:glyoxylate aminotransferase | L-serine + glyoxylate <-> glycine + 3-hydroxypyruvate | intracellular | 2.6.1.45 | WIGMOR_0256 | -
MNXR2317_i: 10-Formyltetrahydrofolate amidohydrolase | H2O + 10-formyltetrahydrofolate(2-) <-> H(+) + formate + (6S)-5,6,7,8-tetrahydrofolate | intracellular | 3.5.1.10 | WIGMOR_0396 or MetaCyc_GJU3_397_MONOMER | -
MNXR3464_i: (S)-malate:NAD+ oxidoreductase | H(+) + NADH(2-) + oxaloacetate <-> NAD(+) + (S)-malate | intracellular | 1.1.1.299, 1.1.1.37, 1.1.1.38 | - | -
MNXR1045_i: hydrogen-peroxide:hydrogen-peroxide oxidoreductase | 2 H2O + dioxygen <-> 2 hydrogen peroxide | intracellular | 1.11.1.21, 1.11.1.6 | - | -
MNXR443_i: citrate hydro-lyase (cis-aconitate-forming) | H2O + cis-aconitate(3-) <-> citrate | intracellular | 4.2.1.3, 4.2.1.4 | - | -
MNXR1298_i: acetyl-CoA:oxaloacetate C-acetyltransferase (thioester-hydrolysing) | H2O + acetyl-CoA(4-) + oxaloacetate <-> H(+) + CoA + citrate | intracellular | 2.3.3.1, 2.3.3.3, 4.1.3.7 | - | -